One subsystem of SRR9206387.asm1 (Gibbons-Lab/2021_microbiome_course_data), a genome-scale metabolic model of an organism or community that the file does not name: 16 reactions and 21 genes.
The model file names no subsystems; reactions are grouped by the subsystem or pathway that their identifiers have in BiGG, VMH, KEGG or MetaCyc, so a group may be only a fragment of its pathway.

- Aminoacetone + H+ + Nicotinamide adenine dinucleotide - reduced <=> 1-Aminopropan-2-ol + Nicotinamide adenine dinucleotide in the cytosol. Aminopropanol dehydrogenase reversible (EC 1.1.1.75, 2.3.1.37), no gene assigned.
- L-Aspartate + ATP <=> 4-Phospho-L-aspartate + ADP in the cytosol. Aspartate kinase (EC 2.7.2.4), encoded by k141_26_4 or k141_80_185 or k141_80_213.
- L-Aspartate 4-semialdehyde + Nicotinamide adenine dinucleotide phosphate + Phosphate <=> 4-Phospho-L-aspartate + H+ + Nicotinamide adenine dinucleotide phosphate - reduced in the cytosol. Aspartate-semialdehyde dehydrogenase (EC 1.2.1.11), encoded by k141_58_288.
- L-Allo-threonine + Nicotinamide adenine dinucleotide phosphate <=> L-2-Amino-3-oxobutanoate + H+ + Nicotinamide adenine dinucleotide phosphate - reduced in the cytosol. L-allo-threonine dehydrogenase (EC 1.1.1.381), encoded by k141_21_29.
- L-Homoserine + Nicotinamide adenine dinucleotide phosphate <=> L-Aspartate 4-semialdehyde + H+ + Nicotinamide adenine dinucleotide phosphate - reduced in the cytosol. Homoserine dehydrogenase (NADPH) (EC 1.1.1.3), encoded by k141_80_185.
- L-Aspartate 4-semialdehyde + Pyruvate => 2,3-Dihydrodipicolinate + 2 H2O + H+ in the cytosol. Dihydrodipicolinate synthase, encoded by k141_15_4.
- 2,3-Dihydrodipicolinate + H+ + Nicotinamide adenine dinucleotide phosphate - reduced => Nicotinamide adenine dinucleotide phosphate + 2,3,4,5-Tetrahydrodipicolinate in the cytosol. Dihydrodipicolinate reductase (NADPH) (EC 1.3.1.26), encoded by k141_58_54.
- H2O + Succinyl-CoA + 2,3,4,5-Tetrahydrodipicolinate => Coenzyme A + N-Succinyl-2-L-amino-6-oxoheptanedioate in the cytosol. Tetrahydrodipicolinate succinylase (EC 2.3.1.117), encoded by k141_46_124 or k141_62_46.
- 2-Oxoglutarate + N-Succinyl-LL-2,6-diaminoheptanedioate <=> L-Glutamate + N-Succinyl-2-L-amino-6-oxoheptanedioate in the cytosol. Succinyldiaminopimelate transaminase (EC 2.6.1.17), encoded by k141_26_148 or k141_57_237 or k141_64_26 or k141_80_198 or k141_80_261.
- H2O + N-Succinyl-LL-2,6-diaminoheptanedioate => LL-2,6-Diaminoheptanedioate + Succinate in the cytosol. Succinyl-diaminopimelate desuccinylase (EC 3.5.1.18), encoded by k141_72_343.
- LL-2,6-Diaminoheptanedioate <=> Meso-2,6-Diaminoheptanedioate in the cytosol. Diaminopimelate epimerase (EC 5.1.1.7), encoded by k141_48_157.
- Meso-2,6-Diaminoheptanedioate + H+ => CO2 + L-Lysine in the cytosol. Diaminopimelate decarboxylase (EC 4.1.1.20), encoded by k141_26_3.
- H+ + L-Lysine => 1,5-Diaminopentane + CO2 in the cytosol. Lysine decarboxylase (EC 4.1.1.18), encoded by k141_27_17.
- L-Allo-threonine => Acetaldehyde + Glycine in the cytosol. L-allo-Threonine Aldolase, encoded by k141_12_29 or k141_66_37.
- H2O + O-Phospho-L-homoserine => Phosphate + L-Threonine in the cytosol. Threonine synthase (EC 4.2.3.1), encoded by k141_80_183.
- L-Threonine => Acetaldehyde + Glycine in the cytosol. Threonine aldolase (EC 4.1.2.48, 4.1.2.5), encoded by k141_12_29 or k141_66_37.

Subsystem: Threonine and Lysine Metabolism